One subsystem of AGORA2 Klebsiella pneumoniae DMC0526, a genome-scale metabolic model of Klebsiella pneumoniae DMC0526, version 2.01: 6 reactions and 10 genes.
Reactions are grouped by the subsystem they have in other AGORA2 strains.

- Acetyl-CoA + cortisol <-> CoA + Hydrocortisone acetate in the cytoplasm. Acetyl-CoA:cortisol O-acetyltransferase, encoded by WP_002922426.1.
- 5alpha-Cholestan-3-one + NADP+ <-> 4-Cholesten-3-one + H+ + NADPH in the cytoplasm. 5alpha-cholestan-3-one:NADP+ delta7-oxidoreductase, encoded by WP_004151234.1.
- 25(S)-trihydroxycoprostanoyl-CoA + NAD+ <-> 3a,7a-Dihydroxy-5b-24-oxocholestanoyl-CoA + H+ + NADH in the cytoplasm. 3alpha,7alpha,24-trihydroxy-5beta-cholestanoyl-CoA oxidoreductase (NAD), encoded by WP_071526697.1 or HK54_RS07155 or HK54_RS11060 or HK54_RS14000.
- H2O + cholesterol ester <-> R total 2 position + cholesterol + H+ in the cytoplasm. cholesterol ester acylhydrolase, encoded by WP_002914112.1.
- 11-deoxycorticosterone <-> 20-Hydroxy-3-oxopregn-4-en-21-al in the cytoplasm. 11-Deoxycorticosterone ketol-isomerase, encoded by WP_002915510.1 or HK54_RS23610.
- 3beta-hydroxyandrost-5-en-17-one 3-sulfate(1-) + H2O -> 3beta-hydroxyandrost-5-en-17-one + H+ + sulfate in the cytoplasm. Steryl-Sulfatase (EC 3.1.6.2), encoded by HK54_RS21315.

Subsystem: Steroid metabolism